Metabolism of xenobiotics by cytochrome P450 in Gardnerella vaginalis
Subsystem of 2702.469 (emmamglass/bacterialvaginosis_interactions), a genome-scale metabolic model of Gardnerella vaginalis. It holds 20 reactions and 2 genes.
The model file names no subsystems; reactions are grouped by the subsystem or pathway that their identifiers have in BiGG, VMH, KEGG or MetaCyc, so a group may be only a fragment of its pathway.
The model names genes by KEGG entries, such as abs:AZOBR_p1130155. These are probably homologs, not this organism's own genes.

1. glutathione-S-transferase (rxn16246_c), EC 2.5.1.18
   GSH + 2,3-Epoxyaflatoxin B1 <=> Aflatoxin B1exo-8,9-epoxide-GSH  (cytosol)
   Genes: abs:AZOBR_p1130155

2. 1,1-Dichloroethylene-Epoxide:Glutathione S-(Chloroepoxyethyl)Transferase [2-(S-Glutathionyl)Acetyl-Chloride-Forming] (rxn04895_c), EC 2.5.1.18
   2,2-Dichlorooxirane + GSH <=> 2-(S-Glutathionyl)acetyl chloride + Cl- + H+  (cytosol)
   Genes: abs:AZOBR_p1130155

3. Trichloroethene:Glutathione S-(1,2-Dichlorovinyl)Transferase (rxn04903_c), EC 2.5.1.18
   TCE + GSH <=> DCVG + H+ + Cl-  (cytosol)
   Genes: abs:AZOBR_p1130155

4. 2-(S-Glutathionyl)Acetyl-Chloride:Glutathione 2-(S-Glutathionyl)Acetyltransferase (rxn07181_c), EC 2.5.1.18
   GSH + 2-(S-Glutathionyl)acetyl chloride <=> 2-(S-Glutathionyl)acetyl glutathione + H+ + Cl-  (cytosol)
   Genes: abs:AZOBR_p1130155

5. Chloroacetyl-Chloride:Glutathione S-Chloroacetyltransferase (rxn04896_c), EC 2.5.1.18
   Chloroacetyl chloride + GSH <=> S-(2-Chloroacetyl)glutathione + H+ + Cl-  (cytosol)
   Genes: abs:AZOBR_p1130155

6. 1-Nitro-5-Hydroxy-6-Glutathionyl-5,6-Dihydronaphthalene Glutathione-Lyase (Epoxide-Forming) (rxn04832_c), EC 2.5.1.18
   1-Nitronaphthalene-5,6-oxide + GSH <=> 1-Nitro-5-hydroxy-6-glutathionyl-5,6-dihydronaphthalene  (cytosol)
   Genes: abs:AZOBR_p1130155

7. 1-Nitro-7-Hydroxy-8-Glutathionyl-7,8-Dihydronaphthalene Glutathione-Lyase (Epoxide-Forming) (rxn04830_c), EC 2.5.1.18
   1-Nitronaphthalene-7,8-oxide + GSH <=> 1-Nitro-7-hydroxy-8-glutathionyl-7,8-dihydronaphthalene  (cytosol)
   Genes: abs:AZOBR_p1130155

8. 2,3-Dihydro-2-S-Glutathionyl-3-Hydroxy Bromobenzene Glutathione-Lyase (Epoxide-Forming) (rxn04873_c), EC 2.5.1.18
   Bromobenzene-2,3-oxide + GSH <=> 2,3-Dihydro-2-S-glutathionyl-3-hydroxy bromobenzene  (cytosol)
   Genes: abs:AZOBR_p1130155

9. 7,8-dihydro-7-hydroxy-8-S-glutathionyl-benzo[a]pyrene hydrolase (rxn15652_c), EC 2.5.1.18
   Benzo[a]pyrene-cis-7,8-dihydrodiol + GSH <=> 7,8-Dihydro-7-hydroxy-8-S-glutathionyl-benzo[a]pyrene + H2O  (cytosol)
   Genes: abs:AZOBR_p1130155

10. (1S)-Hydroxy-(2S)-Glutathionyl-1,2-Dihydronaphthalene Glutathione-Lyase (Epoxide-Forming) (rxn04811_c), EC 2.5.1.18
   (1S,2R)-Naphthalene epoxide + GSH <=> (1S)-Hydroxy-(2S)-glutathionyl-1,2-dihydronaphthalene  (cytosol)
   Genes: abs:AZOBR_p1130155

11. S-(2,2-Dichloro-1-Hydroxy)Ethyl-Glutathione 2,2-Dichloroacetaldehyde-Lyase (Glutathione-Forming) (rxn04894_c), EC 2.5.1.18
   2,2-Dichloroacetaldehyde + GSH <=> S-(2,2-Dichloro-1-hydroxy)ethyl glutathione  (cytosol)
   Genes: abs:AZOBR_p1130155

12. 4,5-Dihydro-4-Hydroxy-5-S-Glutathionyl-Benzo[A]Pyrene Glutathione-Lyase (Epoxide-Forming) (rxn04886_c), EC 2.5.1.18
   Benzo[a]pyrene-4,5-oxide + GSH <=> 4,5-Dihydro-4-hydroxy-5-S-glutathionyl-benzo[a]pyrene  (cytosol)
   Genes: abs:AZOBR_p1130155

13. 2-Bromoacetaldehyde:Glutathione S-(Formylmethyl)Transferase (rxn31883_c), EC 2.5.1.18
   2-Bromoacetaldehyde + GSH <=> HBr + S-(Formylmethyl)glutathione + H+  (cytosol)
   Genes: abs:AZOBR_p1130155

14. 1,2-Dibromoethane:Glutathione Ethylenetransferase (rxn32152_c), EC 2.5.1.18
   1,2-Dibromoethane + GSH <=> Glutathione episulfonium ion + H+ + 2 HBr  (cytosol)
   Genes: abs:AZOBR_p1130155

15. (1R)-Glutathionyl-(2R)-Hydroxy-1,2-Dihydronaphthalene Glutathione-Lyase (Epoxide-Forming) (rxn04810_c), EC 2.5.1.18
   GSH + (1S,2R)-Naphthalene epoxide <=> (1R)-Glutathionyl-(2R)-hydroxy-1,2-dihydronaphthalene  (cytosol)
   Genes: abs:AZOBR_p1130155

16. 3,4-Dihydro-3-Hydroxy-4-S-Glutathionyl Bromobenzene Glutathione-Lyase (Epoxide-Forming) (rxn04872_c), EC 2.5.1.18
   Bromobenzene-3,4-oxide + GSH <=> 3,4-Dihydro-3-hydroxy-4-S-glutathionyl bromobenzene  (cytosol)
   Genes: abs:AZOBR_p1130155

17. 1-Nitro-5-Glutathionyl-6-Hydroxy-5,6-Dihydronaphthalene Glutathione-Lyase (Epoxide-Forming) (rxn04833_c), EC 2.5.1.18
   GSH + 1-Nitronaphthalene-5,6-oxide <=> 1-Nitro-5-glutathionyl-6-hydroxy-5,6-dihydronaphthalene  (cytosol)
   Genes: abs:AZOBR_p1130155

18. (1R)-Hydroxy-(2R)-Glutathionyl-1,2-Dihydronaphthalene Glutathione-Lyase (Epoxide-Forming) (rxn04809_c), EC 2.5.1.18
   (1R,2S)-Naphthalene epoxide + GSH <=> (1R)-Hydroxy-(2R)-glutathionyl-1,2-dihydronaphthalene  (cytosol)
   Genes: abs:AZOBR_p1130155

19. 1-Nitro-7-Glutathionyl-8-Hydroxy-7,8-Dihydronaphthalene Glutathione-Lyase (Epoxide-Forming) (rxn04831_c), EC 2.5.1.18
   GSH + 1-Nitronaphthalene-7,8-oxide <=> 1-Nitro-7-glutathionyl-8-hydroxy-7,8-dihydronaphthalene  (cytosol)
   Genes: abs:AZOBR_p1130155

20. Trichloroethanol:NAD+ oxidoreductase (rxn32682_c), EC 1.1.1.1
   Chloral hydrate + NADH + H+ <=> Trichloroethanol + H2O + NAD  (cytosol)
   Genes: gvg:HMPREF0421_20841

Genes: abs:AZOBR_p1130155, gvg:HMPREF0421_20841